ecModel_batch (SysBioChalmers/EnzymeConstrained_humanModels): Glycine, serine and threonine metabolism
Organism: Homo sapiens
85 reactions and 31 genes.

reaction | equation | compartment | EC | gene rule | PMID
HMR_9718 | ATP + homoserine => ADP + H+ + O-phospho-L-homoserine | cytosol | 2.7.1.39 | - | -
HMR_9486 | H2O + O-phospho-L-homoserine => Pi + threonine | cytosol | 4.2.3.1 | THNSL1 | -
(No1) | threonine [cytosol] + 2.0276e-06 prot_Q96GA7 [extracellular] => 2-oxobutyrate [cytosol] + H+ [cytosol] + NH3 [cytosol] | several | - | SDSL | -
(No1) | ATP [cytosol] + glycerate [cytosol] + 1.3889e-06 prot_Q8IVS8 [extracellular] => 3-phospho-D-glycerate [cytosol] + ADP [cytosol] + H+ [cytosol] | several | - | GLYCTK | -
(arm) | 3-phospho-D-glycerate + NAD+ => pmet_HMR_3839 | cytosol | - | PHGDH or UBAC2 | -
(No1) | pmet_HMR_3839 [cytosol] + 8.9318e-07 prot_O43175 [extracellular] => 3-phosphonooxypyruvate [cytosol] + H+ [cytosol] + NADH [cytosol] | several | - | PHGDH | -
(No1) | 3-phosphonooxypyruvate [cytosol] + glutamate [cytosol] + 0.00015873 prot_Q9Y617 [extracellular] => 3-phosphoserine [cytosol] + AKG [cytosol] | several | - | PSAT1 | -
(arm) | 3-phosphoserine + H2O => pmet_HMR_3843 | cytosol | - | VPS29 or PSPH | -
(No1) | pmet_HMR_3843 [cytosol] + 3.4549e-07 prot_Q9UBQ0 [extracellular] => Pi [cytosol] + serine [cytosol] | several | - | VPS29 | -
(No1) | serine [cytosol] + THF [cytosol] + 3.1037e-05 prot_P34896 [extracellular] => 5,10-methylene-THF [cytosol] + glycine [cytosol] + H2O [cytosol] | several | - | SHMT1 | -
(reversible) (No1) | 5,10-methylene-THF [cytosol] + glycine [cytosol] + H2O [cytosol] + 5.5556e-05 prot_P34896 [extracellular] => serine [cytosol] + THF [cytosol] | several | - | SHMT1 | -
(arm) | serine => pmet_HMR_3883 | cytosol | - | SDSL or SRR | -
(No1) | pmet_HMR_3883 [cytosol] + 2.0276e-06 prot_Q96GA7 [extracellular] => H+ [cytosol] + NH3 [cytosol] + pyruvate [cytosol] | several | - | SDSL | -
(No1) | pyruvate [cytosol] + serine [cytosol] + 0.0007716 prot_P21549 [extracellular] => alanine [cytosol] + hydroxypyruvate [cytosol] | several | - | AGXT | -
(reversible) (No1) | acetate [cytosol] + alanine [cytosol] + 1.5694e-06 prot_Q03154 [extracellular] => H2O [cytosol] + N-acetyl-L-alanine [cytosol] | several | - | ACY1 | -
(No1) | H2O [cytosol] + N-acetyl-L-alanine [cytosol] + 1.5694e-06 prot_Q03154 [extracellular] => acetate [cytosol] + alanine [cytosol] | several | - | ACY1 | -
(No2) | pmet_HMR_3883 [cytosol] + 0.00019701 prot_Q9GZT4 [extracellular] => H+ [cytosol] + NH3 [cytosol] + pyruvate [cytosol] | several | - | SRR | -
(arm) | serine => pmet_HMR_4200 | cytosol | - | SDSL or SRR | -
(No1) | 2.0276e-06 prot_Q96GA7 [extracellular] + pmet_HMR_4200 [cytosol] => dehydroalanine [cytosol] + H2O [cytosol] | several | - | SDSL | -
(arm) | dehydroalanine + H2O => pmet_HMR_3974 | cytosol | - | SDSL or SRR | -
(No1) | 2.0276e-06 prot_Q96GA7 [extracellular] + pmet_HMR_3974 [cytosol] => H+ [cytosol] + NH3 [cytosol] + pyruvate [cytosol] | several | - | SDSL | -
(No2) | 0.00019701 prot_Q9GZT4 [extracellular] + pmet_HMR_3974 [cytosol] => H+ [cytosol] + NH3 [cytosol] + pyruvate [cytosol] | several | - | SRR | -
(No2) | 0.00019701 prot_Q9GZT4 [extracellular] + pmet_HMR_4200 [cytosol] => dehydroalanine [cytosol] + H2O [cytosol] | several | - | SRR | -
(No1) | 6 ATP [cytosol] + 6 glutamate [cytosol] + THF [cytosol] + 0.00023742 prot_Q05932 [extracellular] => 6 ADP [cytosol] + 6 H+ [cytosol] + 6 Pi [cytosol] + THF-hexaglutamate [cytosol] | several | - | FPGS | -
(No1) | 6 H2O [cytosol] + THF-hexaglutamate [cytosol] + 5.763e-06 prot_Q92820 [extracellular] => 6 glutamate [cytosol] + THF [cytosol] | several | - | GGH | -
(No2) | pmet_HMR_3843 [cytosol] + 3.4549e-07 prot_P78330 [extracellular] => Pi [cytosol] + serine [cytosol] | several | - | PSPH | -
(reversible) (No1) | 3-phosphoserine [cytosol] + AKG [cytosol] + 3.4722e-05 prot_Q9Y617 [extracellular] => 3-phosphonooxypyruvate [cytosol] + glutamate [cytosol] | several | - | PSAT1 | -
(reversible) (arm) | 3-phosphonooxypyruvate + H+ + NADH => pmet_HMR_3839_REV | cytosol | - | PHGDH or UBAC2 | -
(reversible) (No1) | 3.5251e-08 prot_O43175 [extracellular] + pmet_HMR_3839_REV [cytosol] => 3-phospho-D-glycerate [cytosol] + NAD+ [cytosol] | several | - | PHGDH | -
(reversible) (No2) | 3.5251e-08 prot_Q8NBM4 [extracellular] + pmet_HMR_3839_REV [cytosol] => 3-phospho-D-glycerate [cytosol] + NAD+ [cytosol] | several | - | UBAC2 | -
(No2) | pmet_HMR_3839 [cytosol] + 8.9318e-07 prot_Q8NBM4 [extracellular] => 3-phosphonooxypyruvate [cytosol] + H+ [cytosol] + NADH [cytosol] | several | - | UBAC2 | -
(No1) | ATP [mitochondria] + glycerate [mitochondria] + 1.3889e-06 prot_Q8IVS8 [extracellular] => 3-phospho-D-glycerate [mitochondria] + ADP [mitochondria] + H+ [mitochondria] | several | - | GLYCTK | -
(No1) | H+ [cytosol] + methylglyoxal [cytosol] + NADH [cytosol] + 1.2626e-09 prot_Q9UBQ7 [extracellular] => D-lactaldehyde [cytosol] + NAD+ [cytosol] | several | - | GRHPR | -
(No1) | choline [cytosol] + NAD+ [cytosol] + 1.7156e-06 prot_Q8NE62 [extracellular] => betaine_aldehyde [cytosol] + H+ [cytosol] + NADH [cytosol] | several | - | CHDH | -
(No1) | betaine_aldehyde [cytosol] + H2O [cytosol] + NAD+ [cytosol] + 7.9365e-05 prot_P49419 [extracellular] => betaine [cytosol] + 2 H+ [cytosol] + NADH [cytosol] | several | - | ALDH7A1 | -
(No1) | betaine [cytosol] + homocysteine [cytosol] + 0.0074074 prot_Q9H2M3 [extracellular] => dimethylglycine [cytosol] + methionine [cytosol] | several | - | BHMT2 | -
(reversible) (arm) | dimethylglycine + H2O + NADP+ => pmet_HMR_4700_REV | cytosol | - | PDPR or DMGDH | -
(reversible) (No1) | 0.00092593 prot_Q8NCN5 [extracellular] + pmet_HMR_4700_REV [cytosol] => formaldehyde [cytosol] + H+ [cytosol] + NADPH [cytosol] + sarcosine [cytosol] | several | - | PDPR | -
(arm) | formaldehyde + H+ + NADPH + sarcosine => pmet_HMR_4700 | cytosol | - | PDPR or DMGDH | -
(No1) | pmet_HMR_4700 [cytosol] + 0.00092593 prot_Q8NCN5 [extracellular] => dimethylglycine [cytosol] + H2O [cytosol] + NADP+ [cytosol] | several | - | PDPR | -
(No2) | pmet_HMR_4700 [cytosol] + 0.00092593 prot_Q9UI17 [extracellular] => dimethylglycine [cytosol] + H2O [cytosol] + NADP+ [cytosol] | several | - | DMGDH | -
(reversible) (No2) | 0.00092593 prot_Q9UI17 [extracellular] + pmet_HMR_4700_REV [cytosol] => formaldehyde [cytosol] + H+ [cytosol] + NADPH [cytosol] + sarcosine [cytosol] | several | - | DMGDH | -
(No1) | betaine_aldehyde [cytosol] + H2O [cytosol] + NADP+ [cytosol] + 1.0064e-06 prot_P49419 [extracellular] => betaine [cytosol] + 2 H+ [cytosol] + NADPH [cytosol] | several | - | ALDH7A1 | -
(No1) | dimethylglycine [mitochondria] + FAD [mitochondria] + H2O [mitochondria] + 0.00092593 prot_Q9UI17 [extracellular] => FADH2 [mitochondria] + formaldehyde [mitochondria] + sarcosine [mitochondria] | several | - | DMGDH | -
(No1) | choline [mitochondria] + FAD [mitochondria] + 1.7156e-06 prot_Q8NE62 [extracellular] => betaine_aldehyde [mitochondria] + FADH2 [mitochondria] | several | - | CHDH | -
(No1) | betaine_aldehyde [mitochondria] + H2O [mitochondria] + NAD+ [mitochondria] + 7.9365e-05 prot_P49419 [extracellular] => betaine [mitochondria] + 2 H+ [mitochondria] + NADH [mitochondria] | several | - | ALDH7A1 | -
(No1) | CoA [mitochondria] + H+ [mitochondria] + isobutyrylglycine [mitochondria] + 9.4162e-06 prot_Q969I3 [extracellular] => glycine [mitochondria] + isobutyryl-CoA [mitochondria] | several | - | GLYATL1 | -
(No1) | 2-methylbutyryl-CoA [mitochondria] + glycine [mitochondria] + 8.6806e-05 prot_Q969I3 [extracellular] => 2-methylbutyrylglycine [mitochondria] + CoA [mitochondria] + H+ [mitochondria] | several | - | GLYATL1 | -
(reversible) (No1) | 2-methylbutyrylglycine [mitochondria] + CoA [mitochondria] + H+ [mitochondria] + 9.4162e-06 prot_Q969I3 [extracellular] => 2-methylbutyryl-CoA [mitochondria] + glycine [mitochondria] | several | - | GLYATL1 | -
(No1) | 2-methylbutyryl-CoA [mitochondria] + FAD [mitochondria] + 6.825e-06 prot_P45954 [extracellular] => FADH2 [mitochondria] + tiglyl-CoA [mitochondria] | several | - | ACADSB | -
(reversible) (No1) | FADH2 [mitochondria] + tiglyl-CoA [mitochondria] + 6.825e-06 prot_P45954 [extracellular] => 2-methylbutyryl-CoA [mitochondria] + FAD [mitochondria] | several | - | ACADSB | -
(arm) | glycine + H+ + succinyl-CoA => pmet_HMR_4742 | mitochondria | - | ALAS1 or CPNE7 | -
(No1) | 0.00030193 prot_P13196 [extracellular] + pmet_HMR_4742 [mitochondria] => 5-aminolevulinate [mitochondria] + CO2 [mitochondria] + CoA [mitochondria] | several | - | ALAS1 | -
(No2) | 0.00030193 prot_Q9UBL6 [extracellular] + pmet_HMR_4742 [mitochondria] => 5-aminolevulinate [mitochondria] + CO2 [mitochondria] + CoA [mitochondria] | several | - | CPNE7 | -
(No1) | 5,10-methylene-THF [mitochondria] + glycine [mitochondria] + H2O [mitochondria] + 5.5556e-05 prot_P34897 [extracellular] => serine [mitochondria] + THF [mitochondria] | several | - | SHMT2 | -
(reversible) (No1) | serine [mitochondria] + THF [mitochondria] + 3.1037e-05 prot_P34897 [extracellular] => 5,10-methylene-THF [mitochondria] + glycine [mitochondria] + H2O [mitochondria] | several | - | SHMT2 | -
(No1) | glycine [mitochondria] + H+ [mitochondria] + lipoamide [mitochondria] + 4.2801e-07 prot_P09622 [extracellular] + 4.2801e-07 prot_P23378 [extracellular] + 4.2801e-07 prot_P23434 [extracellular] + 4.2801e-07 prot_P48728 [extracellular] => CO2 [mitochondria] + S-aminomethyldihydrolipoamide [mitochondria] | several | - | DLD and GCSH and AMT and GLDC | -
(No1) | S-aminomethyldihydrolipoamide [mitochondria] + THF [mitochondria] + 3.0899e-07 prot_P09622 [extracellular] + 3.0899e-07 prot_P23378 [extracellular] + 3.0899e-07 prot_P23434 [extracellular] + 3.0899e-07 prot_P48728 [extracellular] => 5,10-methylene-THF [mitochondria] + dihydrolipoamide [mitochondria] + H+ [mitochondria] + NH3 [mitochondria] | several | - | DLD and GCSH and AMT and GLDC | -
(reversible) (No1) | dihydrolipoamide [mitochondria] + NAD+ [mitochondria] + 3.0899e-07 prot_P09622 [extracellular] + 3.0899e-07 prot_P23378 [extracellular] + 3.0899e-07 prot_P23434 [extracellular] + 3.0899e-07 prot_P48728 [extracellular] => H+ [mitochondria] + lipoamide [mitochondria] + NADH [mitochondria] | several | - | DLD and GCSH and AMT and GLDC | -
(No1) | H+ [mitochondria] + lipoamide [mitochondria] + NADH [mitochondria] + 4.2801e-07 prot_P09622 [extracellular] + 4.2801e-07 prot_P23378 [extracellular] + 4.2801e-07 prot_P23434 [extracellular] + 4.2801e-07 prot_P48728 [extracellular] => dihydrolipoamide [mitochondria] + NAD+ [mitochondria] | several | - | DLD and GCSH and AMT and GLDC | -
(No1) | glycine [mitochondria] + H+ [mitochondria] + lipoylprotein [mitochondria] + 3.0899e-07 prot_P09622 [extracellular] + 3.0899e-07 prot_P23378 [extracellular] + 3.0899e-07 prot_P23434 [extracellular] + 3.0899e-07 prot_P48728 [extracellular] => CO2 [mitochondria] + S-aminomethyldihydrolipoylprotein [mitochondria] | several | - | DLD and GCSH and AMT and GLDC | -
(No1) | S-aminomethyldihydrolipoylprotein [mitochondria] + THF [mitochondria] + 3.0899e-07 prot_P09622 [extracellular] + 3.0899e-07 prot_P23378 [extracellular] + 3.0899e-07 prot_P23434 [extracellular] + 3.0899e-07 prot_P48728 [extracellular] => 5,10-methylene-THF [mitochondria] + dihydrolipoylprotein [mitochondria] + H+ [mitochondria] + NH3 [mitochondria] | several | - | DLD and GCSH and AMT and GLDC | -
(reversible) (No1) | dihydrolipoylprotein [mitochondria] + NAD+ [mitochondria] + 4.8393e-07 prot_P09622 [extracellular] + 4.8393e-07 prot_P23378 [extracellular] + 4.8393e-07 prot_P23434 [extracellular] + 4.8393e-07 prot_P48728 [extracellular] => H+ [mitochondria] + lipoylprotein [mitochondria] + NADH [mitochondria] | several | - | DLD and GCSH and AMT and GLDC | -
(No1) | H+ [mitochondria] + lipoylprotein [mitochondria] + NADH [mitochondria] + 8.1699e-07 prot_P09622 [extracellular] + 8.1699e-07 prot_P23378 [extracellular] + 8.1699e-07 prot_P23434 [extracellular] + 8.1699e-07 prot_P48728 [extracellular] => dihydrolipoylprotein [mitochondria] + NAD+ [mitochondria] | several | - | DLD and GCSH and AMT and GLDC | -
(reversible) (No1) | glycine [mitochondria] + isobutyryl-CoA [mitochondria] + 8.6806e-05 prot_Q969I3 [extracellular] => CoA [mitochondria] + H+ [mitochondria] + isobutyrylglycine [mitochondria] | several | - | GLYATL1 | -
(reversible) (No1) | glycine [mitochondria] + isovaleryl-CoA [mitochondria] + 8.6806e-05 prot_Q969I3 [extracellular] => CoA [mitochondria] + H+ [mitochondria] + isovalerylglycine [mitochondria] | several | - | GLYATL1 | -
(No1) | CoA [mitochondria] + H+ [mitochondria] + isovalerylglycine [mitochondria] + 9.4162e-06 prot_Q969I3 [extracellular] => glycine [mitochondria] + isovaleryl-CoA [mitochondria] | several | - | GLYATL1 | -
(reversible) (No1) | 3-methylcrotonyl-CoA [mitochondria] + glycine [mitochondria] + 8.6806e-05 prot_Q969I3 [extracellular] => 3-methylcrotonoylglycine [mitochondria] + CoA [mitochondria] + H+ [mitochondria] | several | - | GLYATL1 | -
(No1) | 3-methylcrotonoylglycine [mitochondria] + CoA [mitochondria] + H+ [mitochondria] + 9.4162e-06 prot_Q969I3 [extracellular] => 3-methylcrotonyl-CoA [mitochondria] + glycine [mitochondria] | several | - | GLYATL1 | -
(No1) | 3-methylcrotonyl-CoA [mitochondria] + FADH2 [mitochondria] + 6.825e-06 prot_P45954 [extracellular] => FAD [mitochondria] + isovaleryl-CoA [mitochondria] | several | - | ACADSB | -
(reversible) (No1) | FAD [mitochondria] + isovaleryl-CoA [mitochondria] + 2.7778e-05 prot_P45954 [extracellular] => 3-methylcrotonyl-CoA [mitochondria] + FADH2 [mitochondria] | several | - | ACADSB | -
(reversible) (No1) | acetyl-CoA [mitochondria] + glycine [mitochondria] + 1.5874e-05 prot_O75600 [extracellular] => CoA [mitochondria] + L-2-amino-3-oxobutanoic acid [mitochondria] | several | - | GCAT | -
(No1) | CoA [mitochondria] + L-2-amino-3-oxobutanoic acid [mitochondria] + 1.5874e-05 prot_O75600 [extracellular] => acetyl-CoA [mitochondria] + glycine [mitochondria] | several | - | GCAT | -
(reversible) (arm) | glycine + succinyl-CoA => pmet_HMR_3939_REV | mitochondria | - | ALAS1 or CPNE7 | -
(reversible) (No1) | 0.00030193 prot_P13196 [extracellular] + pmet_HMR_3939_REV [mitochondria] => 2-amino-3-oxoadipate [mitochondria] + CoA [mitochondria] | several | - | ALAS1 | -
(arm) | 2-amino-3-oxoadipate + CoA => pmet_HMR_3939 | mitochondria | - | ALAS1 or CPNE7 | -
(No1) | pmet_HMR_3939 [mitochondria] + 0.00030193 prot_P13196 [extracellular] => glycine [mitochondria] + succinyl-CoA [mitochondria] | several | - | ALAS1 | -
(No2) | pmet_HMR_3939 [mitochondria] + 0.00030193 prot_Q9UBL6 [extracellular] => glycine [mitochondria] + succinyl-CoA [mitochondria] | several | - | CPNE7 | -
(reversible) (No2) | 0.00030193 prot_Q9UBL6 [extracellular] + pmet_HMR_3939_REV [mitochondria] => 2-amino-3-oxoadipate [mitochondria] + CoA [mitochondria] | several | - | CPNE7 | -
(reversible) (No1) | FAD [mitochondria] + isobutyryl-CoA [mitochondria] + 6.825e-06 prot_P45954 [extracellular] => FADH2 [mitochondria] + methacrylyl-CoA [mitochondria] | several | - | ACADSB | -
(No1) | FADH2 [mitochondria] + methacrylyl-CoA [mitochondria] + 6.825e-06 prot_P45954 [extracellular] => FAD [mitochondria] + isobutyryl-CoA [mitochondria] | several | - | ACADSB | -
(No1) | ATP [cytosol] + creatine [cytosol] + 6.6613e-07 prot_P12277 [extracellular] => ADP [cytosol] + creatine-phosphate [cytosol] + H+ [cytosol] | several | - | CKB | -
(reversible) (No1) | ADP [cytosol] + creatine-phosphate [cytosol] + H+ [cytosol] + 5.7475e-07 prot_P12277 [extracellular] => ATP [cytosol] + creatine [cytosol] | several | - | CKB | -
(No1) | glyoxalate [cytosol] + H+ [cytosol] + NADPH [cytosol] + 3.3029e-06 prot_Q9UBQ7 [extracellular] => glycolate [cytosol] + NADP+ [cytosol] | several | - | GRHPR | -
(reversible) (No1) | glycolate [cytosol] + NADP+ [cytosol] + 4.1459e-06 prot_Q9UBQ7 [extracellular] => glyoxalate [cytosol] + H+ [cytosol] + NADPH [cytosol] | several | - | GRHPR | -